. (ModelSEED/MicrobiomeNotebooks): Nicotinate and nicotinamide metabolism
Organism: Ligilactobacillus ruminis ATCC 25644
12 reactions and 13 genes.
The model file names no subsystems; reactions are grouped by the subsystem or pathway that their identifiers have in BiGG, VMH, KEGG or MetaCyc, so a group may be only a fragment of its pathway.

1. Nicotinamide-D-ribonucleotide amidohydrolase (rxn01669_c0), EC 3.5.1.42
   H2O + Nicotinamide ribonucleotide ⇌ NH3 + Nicotinate ribonucleotide  (cytosol)
   Genes: HPANHD_04365

2. Nicotinate D-ribonucleotide phosphohydrolase (rxn02400_c0), EC 3.1.3.5
   H2O + Nicotinate ribonucleotide → Phosphate + Nicotinate D-ribonucleoside  (cytosol)
   Genes: HPANHD_02530 or HPANHD_07435 or HPANHD_07445

3. ATP:nicotinamide-nucleotide adenylyltransferase (rxn02155_c0), EC 2.7.7.1, 2.7.7.18
   ATP + Nicotinate ribonucleotide ⇌ PPi + Deamido-NAD  (cytosol)
   Genes: HPANHD_04815

4. deamido-NAD+:ammonia ligase (AMP-forming) (rxn00138_c0), EC 6.3.1.5, 6.3.5.1
   ATP + NH3 + Deamido-NAD → NAD + PPi + AMP + 2 H+  (cytosol)
   Genes: HPANHD_01955

5. Nicotinate D-ribonucleotide:diphosphate phosphoribosyltransferase (rxn01265_c0), EC 2.4.2.11
   PPi + Nicotinate ribonucleotide ⇌ PRPP + Niacin  (cytosol)
   Genes: HPANHD_00350

6. Nicotinate-nucleotide:pyrophosphate phosphoribosyltransferase (carboxylating) (rxn02402_c0), EC 2.4.2.19
   H+ + PRPP + Quinolinate → CO2 + PPi + Nicotinate ribonucleotide  (cytosol)
   Genes: HPANHD_03045 or HPANHD_05630

7. nicotinic acid mononucleotide pyrophosphorylase (rxn08981_c0), EC 2.4.2.11, 6.3.4.21
   H2O + ATP + PRPP + Niacin → ADP + Phosphate + PPi + H+ + Nicotinate ribonucleotide  (cytosol)
   Genes: HPANHD_00350

8. Nicotinamide amidohydrolase (rxn00938_c0), EC 3.5.1.19, 3.5.1.4
   H2O + Nicotinamide → NH3 + Niacin  (cytosol)
   Genes: HPANHD_01405

9. ATP:nicotinamide-nucleotide adenylyltransferase (rxn00105_c0), EC 2.7.7.1, 2.7.7.18
   ATP + Nicotinamide ribonucleotide → NAD + PPi  (cytosol)
   Genes: HPANHD_04815

10. ATP:NAD+ 2'-phosphotransferase (rxn00077_c0), EC 2.7.1.23
   ATP + NAD ⇌ NADP + ADP + H+  (cytosol)
   Genes: HPANHD_04265

11. L-aspartate:oxygen oxidoreductase (rxn00338_c0), EC 1.4.3.16
   O2 + L-Aspartate → H2O2 + H+ + Iminoaspartate  (cytosol)
   Genes: HPANHD_03040

12. glycerone phosphate:iminosuccinate alkyltransferase (cyclizing) (rxn02988_c0), EC 2.5.1.72
   Glycerone-phosphate + Iminoaspartate → 2 H2O + Phosphate + Quinolinate  (cytosol)
   Genes: HPANHD_03035